Cardiolipin Biosynthesis CL(18:4(6Z,9Z,12Z,15Z)/20:2(11Z,14Z)/18:4(6Z,9Z,12Z,15Z)/18:1(9Z)) (SMP0712641)

Organism: Rattus norvegicus
Category: Metabolite Pathway / Metabolic

Description:
Cardiolipin (CL) is an important component of the inner mitochondrial membrane where it constitutes about 20% of the total lipid composition. It is essential for the optimal function of numerous enzymes that are involved in mitochondrial energy metabolism (Wikipedia). Cardiolipin biosynthesis occurs mainly in the mitochondria, but there also exists an alternative synthesis route for CDP-diacylglycerol that takes place in the endoplasmic reticulum. This second route may supplement this pathway. All membrane-localized enzymes are coloured dark green in the image. First, dihydroxyacetone phosphate (or glycerone phosphate) from glycolysis is used by the cytosolic enzyme glycerol-3-phosphate dehydrogenase [NAD(+)] to synthesize sn-glycerol 3-phosphate. Second, the mitochondrial outer membrane enzyme glycerol-3-phosphate acyltransferase esterifies an acyl-group to the sn-1 position of sn-glycerol 3-phosphate to form 1-acyl-sn-glycerol 3-phosphate (lysophosphatidic acid or LPA). Third, the enzyme 1-acyl-sn-glycerol-3-phosphate acyltransferase converts LPA into phosphatidic acid (PA or 1,2-diacyl-sn-glycerol 3-phosphate) by esterifying an acyl-group to the sn-2 position of the glycerol backbone. PA is then transferred to the inner mitochondrial membrane to continue cardiolipin synthesis. Fourth, magnesium-dependent phosphatidate cytidylyltransferase catalyzes the conversion of PA into CDP-diacylglycerol. Fifth, CDP-diacylglycerol--glycerol-3-phosphate 3-phosphatidyltransferase synthesizes phosphatidylglycerophosphate (PGP). Sixth, phosphatidylglycerophosphatase and protein-tyrosine phosphatase dephosphorylates PGP to form phosphatidylglycerol (PG). Last, cardiolipin synthase catalyzes the synthesis of cardiolipin by transferring a phosphatidyl group from a second CDP-diacylglycerol to PG. It requires a divalent metal cation cofactor.

References:
PMID 15057822, PMID 22673903, PMID 15489334, PMID 15632090